Cardiolipin Biosynthesis CL(16:0/18:1(11Z)/18:1(9Z)/18:1(11Z)) (PW012608)

Organism: Saccharomyces cerevisiae S288C
Source: YMDB

Proteins
Probable 1-acyl-sn-glycerol-3-phosphate acyltransferase (SLC1, YDL052C, P33333); Glycerol-3-phosphate O-acyltransferase 1 (GPT1, YBL011W, P32784); Glycerol-3-phosphate O-acyltransferase 2 (GPT2, YKR067W, P36148); Lysophospholipid acyltransferase (ALE1, YOR175C, Q08548); CDP-diacylglycerol--glycerol-3-phosphate 3-phosphatidyltransferase (PGS1, YCL004W, P25578); Phosphatidate cytidylyltransferase (CDS1, YBR029C, P38221); Cardiolipin synthase (CRD1, YDL142C, Q07560); Lipase 5 (TGL5, YOR081C, Q12043); Lipase 4 (TGL4, YKR089C, P36165); Phosphatidylglycerophosphatase GEP4, mitochondrial (GEP4, YHR100C, P38812); Taz1p (N1NWI7); Cld1p (N1P9W4); Mitochondrial distribution and morphology protein 35 (MDM35, YKL053C-A, O60200); Mitochondrial distribution and morphology protein 10 (MDM10, YAL010C, P18409); Maintenance of mitochondrial morphology protein 1 (MMM1, YLL006W, P41800); Mitochondrial distribution and morphology protein 34 (MDM34, YGL219C, P53083); Phosphatidate cytidylyltransferase, mitochondrial (TAM41, YGR046W, P53230); Protein UPS1, mitochondrial (UPS1, YLR193C, Q05776); Lysophosphatidic acid:oleoyl-CoA acyltransferase 1 (LOA1, YPR139C, Q06508); Mitochondrial distribution and morphology protein 12 (MDM12, YOL009C, Q92328)

Metabolites
Coenzyme A; Glycerol 3-phosphate; Pyrophosphate; LPA(16:0/0:0); Cytidine triphosphate; Palmityl-CoA; Dihydroxyacetone phosphate; Cytidine monophosphate; NADPH; NADP; hexadec-2-enoyl-CoA; palmitoyl-CoA; hydron; water; phosphate; PA(16:0/16:1(9Z)); CL(16:0/18:1(11Z)/18:1(9Z)/18:1(11Z)); 1-MLCL(0:0/16:0/16:0/16:0); 2-MLCL(16:0/16:0/16:0/0:0); CDP-DG(16:0/18:1(11Z)); CDP-DG(18:1(9Z)/18:1(11Z)); PA(16:0/18:1(11Z)); PGP(16:0/18:1(11Z)); PG(16:0/18:1(11Z)); Glycerone phosphate

Reactions of these enzymes among the pathway's metabolites
1. PA(16:0/18:1(11Z)) + Hydrogen Ion + Cytidine triphosphate => Pyrophosphate + CDP-DG(16:0/18:1(11Z)); enzyme: Phosphatidate cytidylyltransferase (CDS1), Phosphatidate cytidylyltransferase, mitochondrial (TAM41)
2. CDP-DG(16:0/18:1(11Z)) + Glycerol 3-phosphate => PGP(16:0/18:1(11Z)) + Hydrogen Ion + Cytidine monophosphate; enzyme: CDP-diacylglycerol--glycerol-3-phosphate 3-phosphatidyltransferase (PGS1)
3. PGP(16:0/18:1(11Z)) + Water => Phosphate + PG(16:0/18:1(11Z)); enzyme: Phosphatidylglycerophosphatase GEP4, mitochondrial (GEP4)
4. PG(16:0/18:1(11Z)) + CDP-DG(18:1(9Z)/18:1(11Z)) => Cytidine monophosphate + Hydrogen Ion + CL(16:0/18:1(11Z)/18:1(9Z)/18:1(11Z)); enzyme: Cardiolipin synthase (CRD1)
5. CL(16:0/18:1(11Z)/18:1(9Z)/18:1(11Z)) => 1-MLCL(0:0/16:0/16:0/16:0); enzyme: Cld1p (N1P9W4)
6. 2-MLCL(16:0/16:0/16:0/0:0) => CL(16:0/18:1(11Z)/18:1(9Z)/18:1(11Z)); enzyme: Taz1p (N1NWI7)